Alanine and Aspartate Metabolism in Phascolarctobacterium succinatutens YIT 12067
Subsystem of Phascolarctobacterium succinatutens YIT 12067 (petemeng/metagenomics-best-practices), a genome-scale metabolic model of Phascolarctobacterium succinatutens YIT 12067. It holds 6 reactions and 9 genes.
The model file names no subsystems; reactions are grouped by the subsystem or pathway that their identifiers have in BiGG, VMH, KEGG or MetaCyc, so a group may be only a fragment of its pathway.

1. Alanine Racemase, EC 5.1.1.1
   L-alanine <-> D-alanine  (cytosol)
   Genes: 626939.3.40.peg

2. D-alanine--D-alanine ligase (EC 6.3.2.4)
   2 D-alanine + ATP -> ADP + D-Alanyl-D-alanine + H+ + phosphate  (cytosol)
   Genes: 626939.3.peg.1478

3. L-Asparagine Amidohydrolase / Cyanoamino Acid Metabolism / Nitrogen Metabolism Ec:3.5.1.1 Ec:3.5.1.38
   L-asparagine + H2O -> L-aspartate + Ammonium  (cytosol)
   Genes: 626939.3.1184_15.peg

4. L-aspartate oxidase, EC 1.4.3.16
   L-aspartate + H2O + O2 -> Hydrogen peroxide + Ammonium + Oxaloacetate  (cytosol)
   Genes: 626939.3.peg.1139

5. Aspartate Transaminase, EC 2.6.1.1
   2-Oxoglutarate + L-aspartate <-> L-glutamate + Oxaloacetate  (cytosol)
   Genes: 626939.3.1268.peg or 626939.3.1744.peg or 626939.3.782.peg

6. L-aspartase, EC 4.3.1.1
   L-aspartate -> Fumarate + Ammonium  (cytosol)
   Genes: 626939.3.peg.1695 or 626939.3.peg.579